# Streptomycin biosynthesis - Helicobacter pylori PeCan18
KEGG pathway hca00521
Organism: Helicobacter pylori PeCan18 (Prokaryotes > Bacteria > Campylobacterota > Helicobacter)
Projected from a reference pathway through KEGG orthologs, so not all of it need apply to this organism.
Class: Metabolism > Biosynthesis of other secondary metabolites

Streptomycin is an aminocyclitol-aminoglycoside antibiotic produced by Streptomyces griseus. Streptomycin consists of aminocyclitol (streptidine), 6-deoxyhexose (streptose), and N-methyl-L-glucosamine moieties, which are formed by independent biosynthetic pathways. All of the moieties are derived from D-glucose. The streptidine moiety is synthesized via myo-inositol, which is then oxidized at C-1 and transaminated to give scyllo-inosamine. After phosphorylation, the compound is transamidinated by arginine. The same procedure is repeated at the C-3 position. The streptose moiety is made from D-glucose via a dTDP-glucose pathway. The exact biosynthetic route for the N-methyl-L-glucosamine moiety is unknown, though the biosynthetic gene cluster have been proposed.

Reactions:
D-Glucose 1-phosphate <=> D-Glucose 6-phosphate (R08639, EC 5.4.2.2). Catalysed by phosphomannomutase / phosphoglucomutase: HPPC18_06365.
D-Glucose => D-Glucose 6-phosphate. ATP + D-Glucose <=> ADP + D-Glucose 6-phosphate (R00299, EC 2.7.1.2). Catalysed by glucokinase: glk (HPPC18_05465).
